One subsystem of AGORA2 Escherichia coli 2875150, a genome-scale metabolic model of Escherichia coli 2875150, version 2.01: 1160 reactions (part 5 of 6).

reaction | equation | compartment | EC | gene rule | PMID
Menaquinone 8 diffusion extracellular to periplasm | Menaquinone 8 [extracellular space] ⇌ Menaquinone 8 [periplasm] | several | - | - | -
Mn2+ diffusion extracellular to periplasm | Mn2+ [extracellular space] ⇌ Mn2+ [periplasm] | several | - | - | -
manganese transport via ABC system, periplasmatic | ATP [cytosol] + H2O [cytosol] + Mn2+ [periplasm] → ADP [cytosol] + H+ [cytosol] + Mn2+ [cytosol] + phosphate [cytosol] | several | - | - | -
D-Mannitol diffusion extracellular to periplasm | D-Mannitol [extracellular space] ⇌ D-Mannitol [periplasm] | several | - | - | -
mannitol transport via PEP:Pyr PTS, periplasmatic | D-Mannitol [periplasm] + Phosphoenolpyruvate [cytosol] → D-Mannitol 1-phosphate [cytosol] + Pyruvate [cytosol] | several | - | - | -
3-(n-Morpholino)Propanesulfonic Acid diffusion extracellular to periplasm | 3-(n-Morpholino)Propanesulfonic Acid [extracellular space] ⇌ 3-(n-Morpholino)Propanesulfonic Acid [periplasm] | several | - | - | -
MOPS transport via ABC system, periplasmatic | ATP [cytosol] + H2O [cytosol] + 3-(n-Morpholino)Propanesulfonic Acid [periplasm] → ADP [cytosol] + H+ [cytosol] + 3-(n-Morpholino)Propanesulfonic Acid [cytosol] + phosphate [cytosol] | several | - | - | -
Menaquinone 7 secretion, periplasmatic | Menaquinone 7 [cytosol] → Menaquinone 7 [periplasm] | several | - | - | -
Menaquinone 7 diffusion extracellular to periplasm | Menaquinone 7 [extracellular space] ⇌ Menaquinone 7 [periplasm] | several | - | - | -
Morphine 3-Glucuronide diffusion extracellular to periplasm | Morphine 3-Glucuronide [extracellular space] ⇌ Morphine 3-Glucuronide [periplasm] | several | - | - | -
Glucuronate transport in via proton symport Morphine 3-Glucuronide, periplasmatic | H+ [periplasm] + Morphine 3-Glucuronide [periplasm] → H+ [cytosol] + Morphine 3-Glucuronide [cytosol] | several | - | - | -
Morphine 6-Glucuronide diffusion extracellular to periplasm | Morphine 6-Glucuronide [extracellular space] ⇌ Morphine 6-Glucuronide [periplasm] | several | - | - | -
Glucuronate transport in via proton symport Morphine 6-Glucuronide, periplasmatic | H+ [periplasm] + Morphine 6-Glucuronide [periplasm] → H+ [cytosol] + Morphine 6-Glucuronide [cytosol] | several | - | - | -
beta-glucuronidase reaction product export Morphine, periplasmatic | Morphine [cytosol] → Morphine [periplasm] | several | - | - | -
Morphine diffusion extracellular to periplasm | Morphine [extracellular space] ⇌ Morphine [periplasm] | several | - | - | -
methanesulfonate diffusion extracellular to periplasm | methanesulfonate [extracellular space] ⇌ methanesulfonate [periplasm] | several | - | - | -
methanesulfonate transport via ABC system (periplasm), periplasmatic | ATP [cytosol] + H2O [cytosol] + methanesulfonate [periplasm] → ADP [cytosol] + H+ [cytosol] + methanesulfonate [cytosol] + phosphate [cytosol] | several | - | - | -
Transport of Thf, Extracellular , periplasmatic | 5-Methyltetrahydrofolate [cytosol] → 5-Methyltetrahydrofolate [periplasm] | several | - | - | -
Metronidazole Beta-D-Glucuronide diffusion extracellular to periplasm | Metronidazole Beta-D-Glucuronide [extracellular space] ⇌ Metronidazole Beta-D-Glucuronide [periplasm] | several | - | - | -
Glucuronate transport in via proton symport Metronidazole Beta-D-Glucuronide, periplasmatic | H+ [periplasm] + Metronidazole Beta-D-Glucuronide [periplasm] → H+ [cytosol] + Metronidazole Beta-D-Glucuronide [cytosol] | several | - | - | -
beta-glucuronidase reaction product export Metronidazole, periplasmatic | Metronidazole [cytosol] → Metronidazole [periplasm] | several | - | - | -
Metronidazole diffusion extracellular to periplasm | Metronidazole [extracellular space] ⇌ Metronidazole [periplasm] | several | - | - | -
Sodium diffusion extracellular to periplasm | Sodium [extracellular space] ⇌ Sodium [periplasm] | several | - | - | -
Nicotinic acid transport by proton symport reversible, periplasmatic | H+ [cytosol] + Nicotinate [cytosol] ⇌ H+ [periplasm] + Nicotinate [periplasm] | several | - | - | -
Nicotinate diffusion extracellular to periplasm | Nicotinate [extracellular space] ⇌ Nicotinate [periplasm] | several | - | - | -
Sodium Proton Antiporter (H:Na Is 1:1), periplasmatic | H+ [periplasm] + Sodium [cytosol] ⇌ H+ [cytosol] + Sodium [periplasm] | several | - | - | -
Nicotinamide transport by proton symport reversible, periplasmatic | H+ [cytosol] + Nicotinamide [cytosol] ⇌ H+ [periplasm] + Nicotinamide [periplasm] | several | - | - | -
Nicotinamide diffusion extracellular to periplasm | Nicotinamide [extracellular space] ⇌ Nicotinamide [periplasm] | several | - | - | -
Nitrosochloramphenicol diffusion extracellular to periplasm | Nitrosochloramphenicol [extracellular space] ⇌ Nitrosochloramphenicol [periplasm] | several | - | - | -
Transport of Ammonium ion, periplasmatic | Ammonium [periplasm] ⇌ Ammonium [cytosol] | several | - | - | -
Ammonium diffusion extracellular to periplasm | Ammonium [extracellular space] ⇌ Ammonium [periplasm] | several | - | - | -
NMN diffusion extracellular to periplasm | NMN [extracellular space] ⇌ NMN [periplasm] | several | - | - | -
NMN permease, periplasmatic | NMN [periplasm] → NMN [cytosol] | several | - | - | -
Nitrite diffusion extracellular to periplasm | Nitrite [extracellular space] ⇌ Nitrite [periplasm] | several | - | - | -
nitrite transport in via proton symport, irreversible, periplasmatic | H+ [periplasm] + Nitrite [periplasm] → H+ [cytosol] + Nitrite [cytosol] | several | - | - | -
nitrate transport in via nitrite antiport, periplasmatic | Nitrite [cytosol] + Nitrate [periplasm] → Nitrite [periplasm] + Nitrate [cytosol] | several | - | - | -
Nitrate diffusion extracellular to periplasm | Nitrate [extracellular space] ⇌ Nitrate [periplasm] | several | - | - | -
nitrate transport via ABC system, periplasmatic | ATP [cytosol] + H2O [cytosol] + Nitrate [periplasm] → ADP [cytosol] + H+ [cytosol] + Nitrate [cytosol] + phosphate [cytosol] | several | 3.6.3.26 | - | -
nitrate transport in via proton symport, periplasmatic | H+ [periplasm] + Nitrate [periplasm] → H+ [cytosol] + Nitrate [cytosol] | several | - | - | -
Nisoldipine (M5) Glucuronide diffusion extracellular to periplasm | Nisoldipine (M5) Glucuronide [extracellular space] ⇌ Nisoldipine (M5) Glucuronide [periplasm] | several | - | - | -
Glucuronate transport in via proton symport Nisoldipine (M5) Glucuronide, periplasmatic | H+ [periplasm] + Nisoldipine (M5) Glucuronide [periplasm] → H+ [cytosol] + Nisoldipine (M5) Glucuronide [cytosol] | several | - | - | -
beta-glucuronidase reaction product export Nisoldipine (M5), periplasmatic | Nisoldipine (M5) [cytosol] → Nisoldipine (M5) [periplasm] | several | - | - | -
Nisoldipine (M5) diffusion extracellular to periplasm | Nisoldipine (M5) [extracellular space] ⇌ Nisoldipine (M5) [periplasm] | several | - | - | -
Norverapamil Glucuronide diffusion extracellular to periplasm | Norverapamil Glucuronide [extracellular space] ⇌ Norverapamil Glucuronide [periplasm] | several | - | - | -
Glucuronate transport in via proton symport Norverapamil Glucuronide, periplasmatic | H+ [periplasm] + Norverapamil Glucuronide [periplasm] → H+ [cytosol] + Norverapamil Glucuronide [cytosol] | several | - | - | -
Norverapamil diffusion extracellular to periplasm | Norverapamil [extracellular space] ⇌ Norverapamil [periplasm] | several | - | - | -
Nitrazepam, Benzalin, Neozepam diffusion extracellular to periplasm | Nitrazepam, Benzalin, Neozepam [extracellular space] ⇌ Nitrazepam, Benzalin, Neozepam [periplasm] | several | - | - | -
N-Hydroxylated Phenacetin Glucuronide diffusion extracellular to periplasm | N-Hydroxylated Phenacetin Glucuronide [extracellular space] ⇌ N-Hydroxylated Phenacetin Glucuronide [periplasm] | several | - | - | -
Glucuronate transport in via proton symport N-Hydroxylated Phenacetin Glucuronide, periplasmatic | N-Hydroxylated Phenacetin Glucuronide [periplasm] + H+ [periplasm] → N-Hydroxylated Phenacetin Glucuronide [cytosol] + H+ [cytosol] | several | - | - | -
beta-glucuronidase reaction product export N-Hydroxylated Phenacetin, periplasmatic | N-Hydroxylated Phenacetin [cytosol] → N-Hydroxylated Phenacetin [periplasm] | several | - | - | -
N-Hydroxylated Phenacetin diffusion extracellular to periplasm | N-Hydroxylated Phenacetin [extracellular space] ⇌ N-Hydroxylated Phenacetin [periplasm] | several | - | - | -
O2 transport in via diffusion, periplasmatic | O2 [periplasm] → O2 [cytosol] | several | - | - | -
O2 diffusion extracellular to periplasm | O2 [extracellular space] ⇌ O2 [periplasm] | several | - | - | -
octadecanoate (n-C18:0) diffusion extracellular to periplasm | octadecanoate (n-C18:0) [extracellular space] ⇌ octadecanoate (n-C18:0) [periplasm] | several | - | - | -
Octadecanoate transport via proton symport, periplasmatic | H+ [periplasm] + octadecanoate (n-C18:0) [periplasm] → H+ [cytosol] + octadecanoate (n-C18:0) [cytosol] | several | - | - | -
O-Desmethylepigalantamine Glucuronide diffusion extracellular to periplasm | O-Desmethylepigalantamine Glucuronide [extracellular space] ⇌ O-Desmethylepigalantamine Glucuronide [periplasm] | several | - | - | -
Glucuronate transport in via proton symport O-Desmethylepigalantamine Glucuronide, periplasmatic | H+ [periplasm] + O-Desmethylepigalantamine Glucuronide [periplasm] → H+ [cytosol] + O-Desmethylepigalantamine Glucuronide [cytosol] | several | - | - | -
beta-glucuronidase reaction product export O-Desmethylepigalantamine, periplasmatic | O-Desmethylepigalantamine [cytosol] → O-Desmethylepigalantamine [periplasm] | several | - | - | -
O-Desmethylepigalantamine diffusion extracellular to periplasm | O-Desmethylepigalantamine [extracellular space] ⇌ O-Desmethylepigalantamine [periplasm] | several | - | - | -
O-Desmethylgalantamine Glucuronide diffusion extracellular to periplasm | O-Desmethylgalantamine Glucuronide [extracellular space] ⇌ O-Desmethylgalantamine Glucuronide [periplasm] | several | - | - | -
Glucuronate transport in via proton symport O-Desmethylgalantamine Glucuronide, periplasmatic | H+ [periplasm] + O-Desmethylgalantamine Glucuronide [periplasm] → H+ [cytosol] + O-Desmethylgalantamine Glucuronide [cytosol] | several | - | - | -
beta-glucuronidase reaction product export O-Desmethylgalantamine, periplasmatic | O-Desmethylgalantamine [cytosol] → O-Desmethylgalantamine [periplasm] | several | - | - | -
O-Desmethylgalantamine diffusion extracellular to periplasm | O-Desmethylgalantamine [extracellular space] ⇌ O-Desmethylgalantamine [periplasm] | several | - | - | -
Etravarine Monohydroxylated Glucuronide (M7) diffusion extracellular to periplasm | Etravarine Monohydroxylated Glucuronide (M7) [extracellular space] ⇌ Etravarine Monohydroxylated Glucuronide (M7) [periplasm] | several | - | - | -
Glucuronate transport in via proton symport Etravarine Monohydroxylated Glucuronide (M7), periplasmatic | H+ [periplasm] + Etravarine Monohydroxylated Glucuronide (M7) [periplasm] → H+ [cytosol] + Etravarine Monohydroxylated Glucuronide (M7) [cytosol] | several | - | - | -
beta-glucuronidase reaction product export Etravarine Monohydroxylated (M1  M2  M3), periplasmatic | Etravarine Monohydroxylated (M1, M2, M3) [cytosol] → Etravarine Monohydroxylated (M1, M2, M3) [periplasm] | several | - | - | -
Etravarine Monohydroxylated (M1, M2, M3) diffusion extracellular to periplasm | Etravarine Monohydroxylated (M1, M2, M3) [extracellular space] ⇌ Etravarine Monohydroxylated (M1, M2, M3) [periplasm] | several | - | - | -
Phenobarbital O-Glucuronide diffusion extracellular to periplasm | Phenobarbital O-Glucuronide [extracellular space] ⇌ Phenobarbital O-Glucuronide [periplasm] | several | - | - | -
Glucuronate transport in via proton symport Phenobarbital O-Glucuronide, periplasmatic | H+ [periplasm] + Phenobarbital O-Glucuronide [periplasm] → H+ [cytosol] + Phenobarbital O-Glucuronide [cytosol] | several | - | - | -
beta-glucuronidase reaction product export P-Hydroxyphenobarbital, periplasmatic | P-Hydroxyphenobarbital [cytosol] → P-Hydroxyphenobarbital [periplasm] | several | - | - | -
P-Hydroxyphenobarbital diffusion extracellular to periplasm | P-Hydroxyphenobarbital [extracellular space] ⇌ P-Hydroxyphenobarbital [periplasm] | several | - | - | -
Oxalate secretion by diffusion, periplasmatic | oxalate(2-) [cytosol] → oxalate(2-) [periplasm] | several | - | - | -
oxalate(2-) diffusion extracellular to periplasm | oxalate(2-) [extracellular space] ⇌ oxalate(2-) [periplasm] | several | - | - | -
phenylacetate diffusion extracellular to periplasm | phenylacetate [extracellular space] ⇌ phenylacetate [periplasm] | several | - | - | -
phenylacetate transport in via proton symporter, periplasmatic | H+ [periplasm] + phenylacetate [periplasm] ⇌ H+ [cytosol] + phenylacetate [cytosol] | several | - | - | -
Lead diffusion extracellular to periplasm | Lead [extracellular space] ⇌ Lead [periplasm] | several | - | - | -
Lead (Pb+2) ABC transporter, periplasmatic | ATP [cytosol] + H2O [cytosol] + Lead [cytosol] → ADP [cytosol] + H+ [cytosol] + Lead [periplasm] + phosphate [cytosol] | several | - | - | -
p-Cresol diffusion extracellular to periplasm | p-Cresol [extracellular space] ⇌ p-Cresol [periplasm] | several | - | - | -
p-cresol transport via proton symport, periplasmatic | H+ [periplasm] + p-Cresol [periplasm] ⇌ H+ [cytosol] + p-Cresol [cytosol] | several | - | - | -
Protoheme diffusion extracellular to periplasm | Protoheme [extracellular space] ⇌ Protoheme [periplasm] | several | - | - | -
Heme transport via ABC system, periplasmatic | ATP [cytosol] + H2O [cytosol] + Protoheme [periplasm] → ADP [cytosol] + H+ [cytosol] + Protoheme [cytosol] + phosphate [cytosol] | several | - | - | -
L-phenylalanine diffusion extracellular to periplasm | L-phenylalanine [extracellular space] ⇌ L-phenylalanine [periplasm] | several | - | - | -
L-phenylalanine transport via proton symport, periplasmatic | H+ [periplasm] + L-phenylalanine [periplasm] → H+ [cytosol] + L-phenylalanine [cytosol] | several | - | - | -
Transport of L-Phenylalanine  via Diffusion, periplasmatic | L-phenylalanine [periplasm] ⇌ L-phenylalanine [cytosol] | several | - | - | -
3-(3-Hydroxyphenyl)Propionate Glucuronide diffusion extracellular to periplasm | 3-(3-Hydroxyphenyl)Propionate Glucuronide [extracellular space] ⇌ 3-(3-Hydroxyphenyl)Propionate Glucuronide [periplasm] | several | - | - | -
Glucuronate transport in via proton symport 3-(3-Hydroxyphenyl)Propionate Glucuronide, periplasmatic | H+ [periplasm] + 3-(3-Hydroxyphenyl)Propionate Glucuronide [periplasm] → H+ [cytosol] + 3-(3-Hydroxyphenyl)Propionate Glucuronide [cytosol] | several | - | - | -
beta-glucuronidase reaction product export 3-(3-hydroxyphenyl)propionate, periplasmatic | p-hydroxyphenylpropionic acid [cytosol] → p-hydroxyphenylpropionic acid [periplasm] | several | - | - | -
p-hydroxyphenylpropionic acid diffusion extracellular to periplasm | p-hydroxyphenylpropionic acid [extracellular space] ⇌ p-hydroxyphenylpropionic acid [periplasm] | several | - | - | -
Phenacetin Glucuronide diffusion extracellular to periplasm | Phenacetin Glucuronide [extracellular space] ⇌ Phenacetin Glucuronide [periplasm] | several | - | - | -
Glucuronate transport in via proton symport Phenacetin Glucuronide, periplasmatic | H+ [periplasm] + Phenacetin Glucuronide [periplasm] → H+ [cytosol] + Phenacetin Glucuronide [cytosol] | several | - | - | -
Pimelate diffusion extracellular to periplasm | Pimelate [extracellular space] ⇌ Pimelate [periplasm] | several | - | - | -
pimelate transport via diffusion, reversible, periplasmatic | Pimelate [periplasm] ⇌ Pimelate [cytosol] | several | - | - | -
phosphate transport via ABC system, periplasmatic | ATP [cytosol] + H2O [cytosol] + phosphate [periplasm] → ADP [cytosol] + H+ [cytosol] + 2 phosphate [cytosol] | several | - | - | -
PIt6b irreversible, periplasmatic | H+ [periplasm] + phosphate [periplasm] → H+ [cytosol] + phosphate [cytosol] | several | - | - | -
PIt7ir, periplasmatic | 3 Sodium [periplasm] + phosphate [periplasm] → 3 Sodium [cytosol] + phosphate [cytosol] | several | - | - | -
hydrogenphosphate diffusion extracellular to periplasm | phosphate [extracellular space] ⇌ phosphate [periplasm] | several | - | - | -
(R)-Pantothenate diffusion extracellular to periplasm | (R)-Pantothenate [extracellular space] ⇌ (R)-Pantothenate [periplasm] | several | - | - | -
Pantothenate sodium symporter, periplasmatic | Sodium [periplasm] + (R)-Pantothenate [periplasm] → Sodium [cytosol] + (R)-Pantothenate [cytosol] | several | - | - | -
Propionate transport via proton symport reversible, periplasmatic | H+ [cytosol] + Propionate [cytosol] ⇌ H+ [periplasm] + Propionate [periplasm] | several | - | - | -
propionate diffusion extracellular to periplasm | Propionate [extracellular space] ⇌ Propionate [periplasm] | several | - | - | -
Diphosphate exporter, periplasmatic | Diphosphate [cytosol] → Diphosphate [periplasm] | several | - | - | -
Diphosphate diffusion extracellular to periplasm | Diphosphate [extracellular space] ⇌ Diphosphate [periplasm] | several | - | - | -
Phenylpropanoate diffusion extracellular to periplasm | Phenylpropanoate [extracellular space] ⇌ Phenylpropanoate [periplasm] | several | - | - | -
3-phenylpropionate transport via proton symport, reversible, periplasmatic | H+ [periplasm] + Phenylpropanoate [periplasm] ⇌ H+ [cytosol] + Phenylpropanoate [cytosol] | several | - | - | -
Probenecid Acyl Beta-D-Glucuronide diffusion extracellular to periplasm | Probenecid Acyl Beta-D-Glucuronide [extracellular space] ⇌ Probenecid Acyl Beta-D-Glucuronide [periplasm] | several | - | - | -
Glucuronate transport in via proton symport Probenecid Acyl Beta-D-Glucuronide, periplasmatic | H+ [periplasm] + Probenecid Acyl Beta-D-Glucuronide [periplasm] → H+ [cytosol] + Probenecid Acyl Beta-D-Glucuronide [cytosol] | several | - | - | -
beta-glucuronidase reaction product export Probenecid, periplasmatic | Probenecid [cytosol] → Probenecid [periplasm] | several | - | - | -
Probenecid diffusion extracellular to periplasm | Probenecid [extracellular space] ⇌ Probenecid [periplasm] | several | - | - | -
Prontosil Glucuronide diffusion extracellular to periplasm | Prontosil Glucuronide [extracellular space] ⇌ Prontosil Glucuronide [periplasm] | several | - | - | -
Glucuronate transport in via proton symport Prontosil Glucuronide, periplasmatic | H+ [periplasm] + Prontosil Glucuronide [periplasm] → H+ [cytosol] + Prontosil Glucuronide [cytosol] | several | - | - | -
beta-glucuronidase reaction product export Prontosil, periplasmatic | Prontosil [cytosol] → Prontosil [periplasm] | several | - | - | -
Prontosil diffusion extracellular to periplasm | Prontosil [extracellular space] ⇌ Prontosil [periplasm] | several | - | - | -
Propranolol Glucuronide diffusion extracellular to periplasm | Propranolol Glucuronide [extracellular space] ⇌ Propranolol Glucuronide [periplasm] | several | - | - | -
Glucuronate transport in via proton symport Propranolol Glucuronide, periplasmatic | H+ [periplasm] + Propranolol Glucuronide [periplasm] → H+ [cytosol] + Propranolol Glucuronide [cytosol] | several | - | - | -
beta-glucuronidase reaction product export Propranolol, periplasmatic | Propranolol [cytosol] → Propranolol [periplasm] | several | - | - | -
Propranolol diffusion extracellular to periplasm | Propranolol [extracellular space] ⇌ Propranolol [periplasm] | several | - | - | -
L-proline diffusion extracellular to periplasm | L-proline [extracellular space] ⇌ L-proline [periplasm] | several | - | - | -
Transport of Proline via Pat4, periplasmatic | L-proline [periplasm] ⇌ L-proline [cytosol] | several | - | - | -
L-proline transport via ABC system, periplasmatic | ATP [cytosol] + H2O [cytosol] + L-proline [periplasm] → ADP [cytosol] + H+ [cytosol] + phosphate [cytosol] + L-proline [cytosol] | several | - | - | -
L proline transport in via proton symport, periplasmatic | H+ [periplasm] + L-proline [periplasm] → H+ [cytosol] + L-proline [cytosol] | several | - | - | -
Na+/Proline-L Symporter, periplasmatic | Sodium [periplasm] + L-proline [periplasm] → Sodium [cytosol] + L-proline [cytosol] | several | - | - | -
Paroxetine Mii Glucuronide diffusion extracellular to periplasm | Paroxetine Mii Glucuronide [extracellular space] ⇌ Paroxetine Mii Glucuronide [periplasm] | several | - | - | -
Glucuronate transport in via proton symport Paroxetine Mii Glucuronide, periplasmatic | H+ [periplasm] + Paroxetine Mii Glucuronide [periplasm] → H+ [cytosol] + Paroxetine Mii Glucuronide [cytosol] | several | - | - | -
beta-glucuronidase reaction product export Paroxetine Mii, periplasmatic | Paroxetine Mii [cytosol] → Paroxetine Mii [periplasm] | several | - | - | -
Paroxetine Mii diffusion extracellular to periplasm | Paroxetine Mii [extracellular space] ⇌ Paroxetine Mii [periplasm] | several | - | - | -
Paroxetine Mi Glucuronide diffusion extracellular to periplasm | Paroxetine Mi Glucuronide [extracellular space] ⇌ Paroxetine Mi Glucuronide [periplasm] | several | - | - | -
Glucuronate transport in via proton symport Paroxetine Mi Glucuronide, periplasmatic | H+ [periplasm] + Paroxetine Mi Glucuronide [periplasm] → H+ [cytosol] + Paroxetine Mi Glucuronide [cytosol] | several | - | - | -
beta-glucuronidase reaction product export Paroxetine Mi, periplasmatic | Paroxetine Mi [cytosol] → Paroxetine Mi [periplasm] | several | - | - | -
Paroxetine Mi diffusion extracellular to periplasm | Paroxetine Mi [extracellular space] ⇌ Paroxetine Mi [periplasm] | several | - | - | -
pitavastatin-glucuronide diffusion extracellular to periplasm | pitavastatin-glucuronide [extracellular space] ⇌ pitavastatin-glucuronide [periplasm] | several | - | - | -
Glucuronate transport in via proton symport pitavastatin-glucuronide, periplasmatic | H+ [periplasm] + pitavastatin-glucuronide [periplasm] → H+ [cytosol] + pitavastatin-glucuronide [cytosol] | several | - | - | -
beta-glucuronidase reaction product export pitavastatin, periplasmatic | pitavastatin [cytosol] → pitavastatin [periplasm] | several | - | - | -
pitavastatin diffusion extracellular to periplasm | pitavastatin [extracellular space] ⇌ pitavastatin [periplasm] | several | - | - | -
pravastatin glucuronide diffusion extracellular to periplasm | pravastatin glucuronide [extracellular space] ⇌ pravastatin glucuronide [periplasm] | several | - | - | -
Glucuronate transport in via proton symport pravastatin glucuronide, periplasmatic | H+ [periplasm] + pravastatin glucuronide [periplasm] → H+ [cytosol] + pravastatin glucuronide [cytosol] | several | - | - | -
beta-glucuronidase reaction product export pravastatin, periplasmatic | pravastatin [cytosol] → pravastatin [periplasm] | several | - | - | -
pravastatin diffusion extracellular to periplasm | pravastatin [extracellular space] ⇌ pravastatin [periplasm] | several | - | - | -
Pyridoxamine diffusion extracellular to periplasm | Pyridoxamine [extracellular space] ⇌ Pyridoxamine [periplasm] | several | - | - | -
Pyridoxamine transport via ECF transporter, periplasmatic | ATP [cytosol] + H2O [cytosol] + Pyridoxamine [periplasm] → ADP [cytosol] + H+ [cytosol] + phosphate [cytosol] + Pyridoxamine [cytosol] | several | - | - | -
Pyridoxine diffusion extracellular to periplasm | Pyridoxine [extracellular space] ⇌ Pyridoxine [periplasm] | several | - | - | -
Pyridoxine transport via ECF transporter, periplasmatic | ATP [cytosol] + H2O [cytosol] + Pyridoxine [periplasm] → ADP [cytosol] + H+ [cytosol] + phosphate [cytosol] + Pyridoxine [cytosol] | several | - | - | -
Pyridoxal diffusion extracellular to periplasm | Pyridoxal [extracellular space] ⇌ Pyridoxal [periplasm] | several | - | - | -
Pyridoxal transport via ECF transporter, periplasmatic | ATP [cytosol] + H2O [cytosol] + Pyridoxal [periplasm] → ADP [cytosol] + H+ [cytosol] + phosphate [cytosol] + Pyridoxal [cytosol] | several | - | - | -
Lactam N-Glucuronide Of R406 diffusion extracellular to periplasm | Lactam N-Glucuronide Of R406 [extracellular space] ⇌ Lactam N-Glucuronide Of R406 [periplasm] | several | - | - | -
Glucuronate transport in via proton symport Lactam N-Glucuronide Of R406, periplasmatic | H+ [periplasm] + Lactam N-Glucuronide Of R406 [periplasm] → H+ [cytosol] + Lactam N-Glucuronide Of R406 [cytosol] | several | - | - | -
beta-glucuronidase reaction product export R406, periplasmatic | R406 [cytosol] → R406 [periplasm] | several | - | - | -
R406 diffusion extracellular to periplasm | R406 [extracellular space] ⇌ R406 [periplasm] | several | - | - | -
Glucuronide R529 diffusion extracellular to periplasm | Glucuronide R529 [extracellular space] ⇌ Glucuronide R529 [periplasm] | several | - | - | -
Glucuronate transport in via proton symport Glucuronide R529, periplasmatic | H+ [periplasm] + Glucuronide R529 [periplasm] → H+ [cytosol] + Glucuronide R529 [cytosol] | several | - | - | -
beta-glucuronidase reaction product export R529, periplasmatic | R529 [cytosol] → R529 [periplasm] | several | - | - | -
R529 diffusion extracellular to periplasm | R529 [extracellular space] ⇌ R529 [periplasm] | several | - | - | -
R788 (Fostamatinib) diffusion extracellular to periplasm | R788 (Fostamatinib) [extracellular space] ⇌ R788 (Fostamatinib) [periplasm] | several | - | - | -
regorafenib-N-?î?Ö-glucuronide diffusion extracellular to periplasm | regorafenib-N-ß-glucuronide [extracellular space] ⇌ regorafenib-N-ß-glucuronide [periplasm] | several | - | - | -
Glucuronate transport in via proton symport regorafenib-glucuronide, periplasmatic | H+ [periplasm] + regorafenib-N-ß-glucuronide [periplasm] → H+ [cytosol] + regorafenib-N-ß-glucuronide [cytosol] | several | - | - | -
beta-glucuronidase reaction product export regorafenib, periplasmatic | Regorafenib [cytosol] → Regorafenib [periplasm] | several | - | - | -
Regorafenib diffusion extracellular to periplasm | Regorafenib [extracellular space] ⇌ Regorafenib [periplasm] | several | - | - | -
Repaglinide Acyl-Beta-D-Glucuronide diffusion extracellular to periplasm | Repaglinide Acyl-Beta-D-Glucuronide [extracellular space] ⇌ Repaglinide Acyl-Beta-D-Glucuronide [periplasm] | several | - | - | -
Glucuronate transport in via proton symport Repaglinide Acyl-Beta-D-Glucuronide, periplasmatic | H+ [periplasm] + Repaglinide Acyl-Beta-D-Glucuronide [periplasm] → H+ [cytosol] + Repaglinide Acyl-Beta-D-Glucuronide [cytosol] | several | - | - | -
beta-glucuronidase reaction product export Repaglinide, periplasmatic | Repaglinide [cytosol] → Repaglinide [periplasm] | several | - | - | -
Repaglinide diffusion extracellular to periplasm | Repaglinide [extracellular space] ⇌ Repaglinide [periplasm] | several | - | - | -
Riboflavin diffusion extracellular to periplasm | Riboflavin [extracellular space] ⇌ Riboflavin [periplasm] | several | - | - | -
riboflavin transport in via proton symport reversible, periplasmatic | H+ [periplasm] + Riboflavin [periplasm] ⇌ H+ [cytosol] + Riboflavin [cytosol] | several | - | - | -
D-ribose diffusion extracellular to periplasm | D-ribose [extracellular space] ⇌ D-ribose [periplasm] | several | - | - | -
D-ribose transport via ABC system, periplasmatic | ATP [cytosol] + H2O [cytosol] + D-ribose [periplasm] → ADP [cytosol] + H+ [cytosol] + phosphate [cytosol] + D-ribose [cytosol] | several | 3.6.3.17 | - | -
D-ribose transport out via ABC system, periplasmatic | ATP [cytosol] + H2O [cytosol] + D-ribose [cytosol] → ADP [cytosol] + H+ [cytosol] + phosphate [cytosol] + D-ribose [periplasm] | several | - | - | -
SKF 104557 Carbamyl Glucuronide diffusion extracellular to periplasm | SKF 104557 Carbamyl Glucuronide [extracellular space] ⇌ SKF 104557 Carbamyl Glucuronide [periplasm] | several | - | - | -
Glucuronate transport in via proton symport SKF 104557 Carbamyl Glucuronide, periplasmatic | H+ [periplasm] + SKF 104557 Carbamyl Glucuronide [periplasm] → H+ [cytosol] + SKF 104557 Carbamyl Glucuronide [cytosol] | several | - | - | -
beta-glucuronidase reaction product export SKF 104557  (N-Despropyl Ropinirole), periplasmatic | SKF 104557 (N-Despropyl Ropinirole) [cytosol] → SKF 104557 (N-Despropyl Ropinirole) [periplasm] | several | - | - | -
SKF 104557  (N-Despropyl Ropinirole) diffusion extracellular to periplasm | SKF 104557 (N-Despropyl Ropinirole) [extracellular space] ⇌ SKF 104557 (N-Despropyl Ropinirole) [periplasm] | several | - | - | -
SKF 96990 Glucuronide diffusion extracellular to periplasm | SKF 96990 Glucuronide [extracellular space] ⇌ SKF 96990 Glucuronide [periplasm] | several | - | - | -
Glucuronate transport in via proton symport SKF 96990 Glucuronide, periplasmatic | H+ [periplasm] + SKF 96990 Glucuronide [periplasm] → H+ [cytosol] + SKF 96990 Glucuronide [cytosol] | several | - | - | -
beta-glucuronidase reaction product export SKF 96990, periplasmatic | SKF 96990 [cytosol] → SKF 96990 [periplasm] | several | - | - | -
SKF 96990 diffusion extracellular to periplasm | SKF 96990 [extracellular space] ⇌ SKF 96990 [periplasm] | several | - | - | -
SKF 89124 Glucuronide diffusion extracellular to periplasm | SKF 89124 Glucuronide [extracellular space] ⇌ SKF 89124 Glucuronide [periplasm] | several | - | - | -
Glucuronate transport in via proton symport SKF 89124 Glucuronide, periplasmatic | H+ [periplasm] + SKF 89124 Glucuronide [periplasm] → H+ [cytosol] + SKF 89124 Glucuronide [cytosol] | several | - | - | -
beta-glucuronidase reaction product export Hydroxy Ropinirole, periplasmatic | Hydroxy Ropinirole [cytosol] → Hydroxy Ropinirole [periplasm] | several | - | - | -
Hydroxy Ropinirole diffusion extracellular to periplasm | Hydroxy Ropinirole [extracellular space] ⇌ Hydroxy Ropinirole [periplasm] | several | - | - | -
rosuvastatin-glucuronide diffusion extracellular to periplasm | rosuvastatin-glucuronide [extracellular space] ⇌ rosuvastatin-glucuronide [periplasm] | several | - | - | -
Glucuronate transport in via proton symport rosuvastatin-glucuronide, periplasmatic | H+ [periplasm] + rosuvastatin-glucuronide [periplasm] → H+ [cytosol] + rosuvastatin-glucuronide [cytosol] | several | - | - | -
beta-glucuronidase reaction product export rosuvastatin, periplasmatic | rosuvastatin [cytosol] → rosuvastatin [periplasm] | several | - | - | -
rosuvastatin diffusion extracellular to periplasm | rosuvastatin [extracellular space] ⇌ rosuvastatin [periplasm] | several | - | - | -
R-6-Hydroxywarfarin Glucuronate diffusion extracellular to periplasm | R-6-Hydroxywarfarin Glucuronate [extracellular space] ⇌ R-6-Hydroxywarfarin Glucuronate [periplasm] | several | - | - | -
Glucuronate transport in via proton symport R-6-Hydroxywarfarin Glucuronate, periplasmatic | R-6-Hydroxywarfarin Glucuronate [periplasm] + H+ [periplasm] → R-6-Hydroxywarfarin Glucuronate [cytosol] + H+ [cytosol] | several | - | - | -
beta-glucuronidase reaction product export R-6-Hydroxywarfarin, periplasmatic | R-6-Hydroxywarfarin [cytosol] → R-6-Hydroxywarfarin [periplasm] | several | - | - | -
R-6-Hydroxywarfarin diffusion extracellular to periplasm | R-6-Hydroxywarfarin [extracellular space] ⇌ R-6-Hydroxywarfarin [periplasm] | several | - | - | -
R-7-Hydroxy Warfarin Glucuronate diffusion extracellular to periplasm | R-7-Hydroxy Warfarin Glucuronate [extracellular space] ⇌ R-7-Hydroxy Warfarin Glucuronate [periplasm] | several | - | - | -
Glucuronate transport in via proton symport R-7-Hydroxy Warfarin Glucuronate, periplasmatic | R-7-Hydroxy Warfarin Glucuronate [periplasm] + H+ [periplasm] → R-7-Hydroxy Warfarin Glucuronate [cytosol] + H+ [cytosol] | several | - | - | -
beta-glucuronidase reaction product export R-7-Hydroxywarfarin, periplasmatic | R-7-Hydroxywarfarin [cytosol] → R-7-Hydroxywarfarin [periplasm] | several | - | - | -
R-7-Hydroxywarfarin diffusion extracellular to periplasm | R-7-Hydroxywarfarin [extracellular space] ⇌ R-7-Hydroxywarfarin [periplasm] | several | - | - | -
R-8-Hydroxywarfarin Glucuronate diffusion extracellular to periplasm | R-8-Hydroxywarfarin Glucuronate [extracellular space] ⇌ R-8-Hydroxywarfarin Glucuronate [periplasm] | several | - | - | -
Glucuronate transport in via proton symport R-8-Hydroxywarfarin Glucuronate, periplasmatic | R-8-Hydroxywarfarin Glucuronate [periplasm] + H+ [periplasm] → R-8-Hydroxywarfarin Glucuronate [cytosol] + H+ [cytosol] | several | - | - | -
beta-glucuronidase reaction product export R-8-Hydroxywarfarin, periplasmatic | R-8-Hydroxywarfarin [cytosol] → R-8-Hydroxywarfarin [periplasm] | several | - | - | -
R-8-Hydroxywarfarin diffusion extracellular to periplasm | R-8-Hydroxywarfarin [extracellular space] ⇌ R-8-Hydroxywarfarin [periplasm] | several | - | - | -
Salicin diffusion extracellular to periplasm | Salicin [extracellular space] ⇌ Salicin [periplasm] | several | - | - | -
salicin transport via PEP:Pyr PTS, periplasmatic | Phosphoenolpyruvate [cytosol] + Salicin [periplasm] → Pyruvate [cytosol] + Salicin 6-phosphate [cytosol] | several | - | - | -
D-glucitol diffusion extracellular to periplasm | D-glucitol [extracellular space] ⇌ D-glucitol [periplasm] | several | - | - | -
D sorbitol transport via PEPPyr PTS, periplasmatic | Phosphoenolpyruvate [cytosol] + D-glucitol [periplasm] → Pyruvate [cytosol] + D-Sorbitol 6-phosphate [cytosol] | several | - | - | -
beta-glucuronidase reaction product export Sb-611855 (Intermediate Of M3), periplasmatic | Sb-611855 (Intermediate Of M3) [cytosol] → Sb-611855 (Intermediate Of M3) [periplasm] | several | - | - | -
Sb-611855 (Intermediate Of M3) diffusion extracellular to periplasm | Sb-611855 (Intermediate Of M3) [extracellular space] ⇌ Sb-611855 (Intermediate Of M3) [periplasm] | several | - | - | -
beta-glucuronidase reaction product export Sb_Y (Intermediate Of M4), periplasmatic | Sb_Y (Intermediate Of M4) [cytosol] → Sb_Y (Intermediate Of M4) [periplasm] | several | - | - | -
Sb_Y (Intermediate Of M4) diffusion extracellular to periplasm | Sb_Y (Intermediate Of M4) [extracellular space] ⇌ Sb_Y (Intermediate Of M4) [periplasm] | several | - | - | -
SCH 488128 diffusion extracellular to periplasm | SCH 488128 [extracellular space] ⇌ SCH 488128 [periplasm] | several | - | - | -
Glucuronate transport in via proton symport SCH 488128, periplasmatic | H+ [periplasm] + SCH 488128 [periplasm] → H+ [cytosol] + SCH 488128 [cytosol] | several | - | - | -

Subsystem: Transport, periplasmatic